One subsystem of Lactobacillus plantarum strain CIF17AN2 (Tjmoutinho/Lactobacillus), a genome-scale metabolic model of Lactiplantibacillus plantarum: 7 reactions and 11 genes.
The model file names no subsystems; reactions are grouped by the subsystem or pathway that their identifiers have in BiGG, VMH, KEGG or MetaCyc, so a group may be only a fragment of its pathway.

reaction | equation | compartment | EC | gene rule | PMID
D-sorbitol-6-phosphate:NAD 2-oxidoreductase | NAD + Sorbitol 6-phosphate <=> NADH + H+ + D-fructose-6-phosphate | cytosol | 1.1.1.140 | (1590_._344_._peg_._1155 or 1590_._344_._peg_._79) or (1590_._344_._peg_._1155 or 1590_._344_._peg_._79) | -
ATP:6-deoxy-L-galactose 1-phosphotransferase | ATP + L-Fucose <=> ADP + H+ + L-Fucose 1-phosphate | cytosol | 2.7.1.52 | 1590_._344_._peg_._1165 | -
ATP:D-fructose 1-phosphotransferase | ATP + D-Fructose <=> ADP + H+ + D-fructose-1-phosphate | cytosol | 2.7.1.3 | 1590_._344_._peg_._1347 | -
ATP:D-fructose-1-phosphate 6-phosphotransferase | ATP + D-fructose-1-phosphate <=> ADP + H+ + D-fructose-1,6-bisphosphate | cytosol | 2.7.1.56 | (1590_._344_._peg_._1153 and 1590_._344_._peg_._1165) or 1590_._344_._peg_._158 | -
D-Fructose 1-phosphate D-glyceraldehyde-3-phosphate-lyase | D-fructose-1-phosphate <=> Glycerone-phosphate + D-Glyceraldehyde | cytosol | 4.1.2.13 | 1590_._344_._peg_._481 | -
L-Rhamnulose-1-phosphate lactaldehyde-lyase | L-Rhamnulose 1-phosphate <=> Glycerone-phosphate + L-Lactaldehyde | cytosol | 4.1.2.19 | 1590_._344_._peg_._840 or 1590_._344_._peg_._97 | -
ATP:D-glyceraldehyde 3-phosphotransferase | ATP + D-Glyceraldehyde <=> ADP + H+ + Glyceraldehyde3-phosphate | cytosol | 2.7.1.28 | 1590_._344_._peg_._127 or 1590_._344_._peg_._2453 | -

Genes: 1590_._344_._peg_._127, 1590_._344_._peg_._2453, 1590_._344_._peg_._1153, 1590_._344_._peg_._1165, 1590_._344_._peg_._158, 1590_._344_._peg_._1155, 1590_._344_._peg_._79, 1590_._344_._peg_._1347, 1590_._344_._peg_._481, 1590_._344_._peg_._840, 1590_._344_._peg_._97

Subsystem: Fructose and mannose metabolism